Bordetella pertussis Tohama I (ModelSEED/ProjectNotebooks): Pentose phosphate pathway
Organism: Bordetella pertussis Tohama I
5 reactions and 5 genes.
The model file names no subsystems; reactions are grouped by the subsystem or pathway that their identifiers have in BiGG, VMH, KEGG or MetaCyc, so a group may be only a fragment of its pathway.

- Sedoheptulose7-phosphate + Glyceraldehyde3-phosphate <-> ribose-5-phosphate + D-Xylulose5-phosphate in the cytosol. Sedoheptulose-7-phosphate:D-glyceraldehyde-3-phosphate (EC 2.2.1.1), encoded by peg_871.
- ribose-5-phosphate + ATP <-> AMP + PRPP in the cytosol. ATP:D-ribose-5-phosphate pyrophosphotransferase (EC 2.7.6.1), encoded by peg_2762.
- ribose-5-phosphate <-> D-Ribulose5-phosphate in the cytosol. D-Ribose-5-phosphate ketol-isomerase (EC 5.3.1.6), encoded by peg_2051.
- D-Ribulose5-phosphate <-> D-Xylulose5-phosphate in the cytosol. D-Ribulose-5-phosphate 3-epimerase (EC 5.1.3.1), encoded by peg_2881.
- Sedoheptulose7-phosphate + Glyceraldehyde3-phosphate <-> D-Erythrose4-phosphate + D-fructose-6-phosphate in the cytosol. Sedoheptulose-7-phosphate:D-glyceraldehyde-3-phosphate (EC 2.2.1.2), encoded by peg_1271.